. (ModelSEED/MicrobiomeNotebooks): Pentose and glucuronate interconversions
Organism: Anaerotruncus colihominis DSM 17241
12 reactions and 18 genes.
The model file names no subsystems; reactions are grouped by the subsystem or pathway that their identifiers have in BiGG, VMH, KEGG or MetaCyc, so a group may be only a fragment of its pathway.

- ATP + D-Lyxulose -> ADP + H+ + D-Xylulose5-phosphate in the cytosol. ATP:D-xylulose 5-phosphotransferase (EC 2.7.1.17), encoded by NOEGFN_01040 or NOEGFN_01190 or NOEGFN_01735 or NOEGFN_03180 or NOEGFN_10110 or NOEGFN_16260 or NOEGFN_16280.
- L-ribulose-5-phosphate <-> D-Xylulose5-phosphate in the cytosol. L-ribulose-5-phosphate 4-epimerase (EC 5.1.3.4), encoded by NOEGFN_09555 or NOEGFN_09560.
- ATP + D-Ribulose -> ADP + H+ + D-Ribulose5-phosphate in the cytosol. ATP:D-ribulose 5-phosphotransferase (EC 2.7.1.16, 2.7.1.47), encoded by NOEGFN_07315.
- UTP + Glucose-1-phosphate -> PPi + UDP-glucose in the cytosol. UTP:alpha-D-glucose-1-phosphate uridylyltransferase (EC 2.7.7.9), encoded by NOEGFN_12465.
- H2O + 2 NAD + UDP-glucose -> 2 NADH + 3 H+ + UDPglucuronate in the cytosol. UDP-glucose:NAD+ 6-oxidoreductase (EC 1.1.1.22), no gene assigned.
- ATP + L-Ribulose -> ADP + H+ + L-ribulose-5-phosphate in the cytosol. ATP:L-ribulose 5-phosphotransferase (EC 2.7.1.16), encoded by NOEGFN_07315.
- L-ribulose-5-phosphate <-> L-Xylulose 5-phosphate in the cytosol. L-ribulose-5-phosphate 3-epimerase (EC 5.-.-.-, 5.1.3.1, 5.1.3.22), encoded by NOEGFN_03185 or NOEGFN_16285 or NOEGFN_03185 or NOEGFN_09560.
- D-Altronate -> H2O + 2-keto-3-deoxygluconate in the cytosol. D-altronate hydro-lyase (2-dehydro-3-deoxy-D-gluconate-forming) (EC 4.2.1.7), encoded by NOEGFN_07150.
- NAD + 2-keto-3-deoxygluconate <-> NADH + H+ + 2,5-Diketo-3-deoxy-D-gluconate in the cytosol. 2-Dehydro-3-deoxy-D-gluconate:NAD+ 5-oxidoreductase (EC 1.1.1.125, 1.1.1.127), encoded by NOEGFN_09740.
- NAD + D-Mannonate <-> NADH + H+ + D-Fructuronate in the cytosol. D-Mannonate:NAD+ 5-oxidoreductase (EC 1.1.1.57), encoded by NOEGFN_00255.
- NADP + L-Lyxitol <-> NADPH + H+ + L-Arabinose in the cytosol. L-Arabitol:NADP+ 1-oxidoreductase (EC 1.1.1.21), encoded by NOEGFN_00415.
- L-Lyxulose <-> L-Lyxose in the cytosol. L-lyxose aldose-ketose-isomerase (EC 5.3.1.-), encoded by NOEGFN_03215.